cytidine-5'-diphosphate-glycerol biosynthesis in Roseburia inulinivorans DSM 16841
Subsystem of Generated by homology with MetaCyc database (JunGeng/Microbiota-D3), a genome-scale metabolic model of Roseburia inulinivorans DSM 16841. It holds 3 reactions and 2 genes.

reaction | equation | compartment | EC | gene rule | PMID
glyceraldehyde reductase | CPD0-1551 + NADH-P-OR-NOP + H+ => glycerol + NAD(P)+ | system | - | LK408_RS03545 [WP_007888166.1] | 20729354
glycerol-2-phosphotransferase | ATP + glycerol => ADP + glycerol 2-phosphate + H+ | system | - | WP_007883669.1 | 20729354
1,3-dihydroxyacetone reductase | dihydroxyacetone + NADH-P-OR-NOP + H+ => glycerol + NAD(P)+ | system | - | LK408_RS03545 [WP_007888166.1] | 20729354